AGORA2 Shigella flexneri 2930 71: Inositol phosphate metabolism
Organism: Shigella flexneri 2930 71
3 reactions and 1 gene.

- H2O + 1D-myo-inositol 1-phosphate(2-) => myo-inositol + phosphate in the cytosol. Myo-Inositol 1-Phosphatase (EC 3.1.3.25), encoded by SF293071_RS07915.
- H2O + 1D-myo-inositol 3-phosphate(2-) => myo-inositol + phosphate in the cytosol. Myo-Inositol 3-Phosphatase (EC 3.1.3.25), encoded by SF293071_RS07915.
- H2O + 1D-myo-inositol 4-phosphate(2-) => myo-inositol + phosphate in the cytosol. Myo-Inositol 4-Phosphatase (EC 3.1.3.25), encoded by SF293071_RS07915.